One subsystem of AGORA2 Helicobacter pylori GAM260BSi, a genome-scale metabolic model of Helicobacter pylori GAM260BSi, version 2.01: 8 reactions and 8 genes.
Reactions are grouped by the subsystem they have in other AGORA2 strains.

1. Ferrochelatase, Cytosol
   Fe2+ + Protoporphyrin -> 2 H+ + Protoheme  (cytoplasm)
   Genes: HMPREF1418_RS07825

2. glutamate-1-semialdehyde aminotransferase, EC 5.4.3.8
   L-Glutamate 1-semialdehyde <-> 5-Amino-4-oxopentanoate  (cytoplasm)
   Genes: HMPREF1418_RS04295

3. Porphobilinogen Synthase, EC 4.2.1.24
   2 5-Amino-4-oxopentanoate -> 2 H2O + H+ + Porphobilinogen  (cytoplasm)
   Genes: HMPREF1418_RS05665

4. Hydroxymethylbilane Synthase, EC 2.5.1.61, 4.3.1.8
   H2O + 4 Porphobilinogen -> Hydroxymethylbilane + 4 Ammonium  (cytoplasm)
   Genes: HMPREF1418_RS03950

5. Uroporphyrinogen-Iii Synthase, EC 4.2.1.75
   Hydroxymethylbilane -> H2O + Uroporphyrinogen III  (cytoplasm)
   Genes: HMPREF1418_RS03720 or WP_001954253.1

6. Uroporphyrinogen Decarboxylase (Uroporphyrinogen Iii), EC 4.1.1.37
   4 H+ + Uroporphyrinogen III -> 4 CO2 + Coproporphyrinogen III  (cytoplasm)
   Genes: HMPREF1418_RS03595

7. Coproporphyrinogen Oxidase (O2 Required), EC 1.3.3.3
   Coproporphyrinogen III + 2 H+ + O2 -> 2 CO2 + 2 H2O + Protoporphyrinogen IX  (cytoplasm)
   Genes: HMPREF1418_RS03710

8. uroporphyrinogen decarboxylase (uroporphyrinogen I), EC 4.1.1.37
   UroporphyrinogenI + 4 H+ -> 4 CO2 + Coproporphyrinogen I  (cytoplasm)
   Genes: HMPREF1418_RS03595

Genes: HMPREF1418_RS03710, HMPREF1418_RS07825, HMPREF1418_RS04295, HMPREF1418_RS03950, HMPREF1418_RS05665, HMPREF1418_RS03720, WP_001954253.1, HMPREF1418_RS03595

Subsystem: Heme synthesis